One subsystem of AGORA2 Escherichia coli 5 2239, a genome-scale metabolic model of Escherichia coli 5 2239, version 2.01: 1138 reactions (part 4 of 6).

- ATP [cytosol] + glycine betaine [periplasm] + H2O [cytosol] -> ADP [cytosol] + glycine betaine [cytosol] + H+ [cytosol] + phosphate [cytosol]. Glycine betaine transport via ABC system, periplasmatic, no gene assigned.
- glycine betaine [periplasm] + H+ [periplasm] <-> glycine betaine [cytosol] + H+ [cytosol]. Glycine betaine transport via proton symport, reversible, periplasmatic, no gene assigned.
- Glycerol 3-phosphate [extracellular space] <-> Glycerol 3-phosphate [periplasm]. Glycerol 3-phosphate diffusion extracellular to periplasm, no gene assigned.
- ATP [cytosol] + Glycerol 3-phosphate [periplasm] + H2O [cytosol] -> ADP [cytosol] + Glycerol 3-phosphate [cytosol] + H+ [cytosol] + phosphate [cytosol]. sn-Glycerol 3-phosphate transport via ABC system, periplasmatic (EC 3.6.3.20), no gene assigned.
- Glycerol 3-phosphate [periplasm] + H+ [periplasm] -> Glycerol 3-phosphate [cytosol] + H+ [cytosol]. glycerol-3-phosphate transport in via proton symport irreversible, periplasmatic, no gene assigned.
- Gly-Cys [extracellular space] <-> Gly-Cys [periplasm]. Gly-Cys diffusion extracellular to periplasm, no gene assigned.
- ATP [cytosol] + Gly-Cys [periplasm] + H2O [cytosol] -> ADP [cytosol] + Gly-Cys [cytosol] + H+ [cytosol] + phosphate [cytosol]. Gly-Cys ABC transporter, periplasmatic, no gene assigned.
- Glycerol [extracellular space] <-> Glycerol [periplasm]. Glycerol diffusion extracellular to periplasm, no gene assigned.
- Glycerol [cytosol] <-> Glycerol [periplasm]. Glycerol Transport via Channel, periplasmatic, no gene assigned.
- Glycyl-L-glutamine [extracellular space] <-> Glycyl-L-glutamine [periplasm]. Glycyl-L-glutamine diffusion extracellular to periplasm, no gene assigned.
- ATP [cytosol] + Glycyl-L-glutamine [periplasm] + H2O [cytosol] -> ADP [cytosol] + Glycyl-L-glutamine [cytosol] + H+ [cytosol] + phosphate [cytosol]. Glycyl-L-glutamine transport via ABC system, periplasmatic, no gene assigned.
- Glycyl-L-glutamate [extracellular space] <-> Glycyl-L-glutamate [periplasm]. Glycyl-L-glutamate diffusion extracellular to periplasm, no gene assigned.
- ATP [cytosol] + Glycyl-L-glutamate [periplasm] + H2O [cytosol] -> ADP [cytosol] + Glycyl-L-glutamate [cytosol] + H+ [cytosol] + phosphate [cytosol]. Glycyl-L-glutamate transport via ABC system, periplasmatic, no gene assigned.
- Glycylleucine [extracellular space] <-> Glycylleucine [periplasm]. Glycylleucine diffusion extracellular to periplasm, no gene assigned.
- Glycylleucine [periplasm] + H+ [periplasm] -> Glycylleucine [cytosol] + H+ [cytosol]. Transport of Glycylleucine by the Apical Pept1 Amino Acid Transporters, periplasmatic, no gene assigned.
- Glycyl-L-methionine [extracellular space] <-> Glycyl-L-methionine [periplasm]. Glycyl-L-methionine diffusion extracellular to periplasm, no gene assigned.
- ATP [cytosol] + Glycyl-L-methionine [periplasm] + H2O [cytosol] -> ADP [cytosol] + Glycyl-L-methionine [cytosol] + H+ [cytosol] + phosphate [cytosol]. Glycyl-L-methionine transport via ABC system, periplasmatic, no gene assigned.
- Glycylphenylalanine [extracellular space] <-> Glycylphenylalanine [periplasm]. Glycylphenylalanine diffusion extracellular to periplasm, no gene assigned.
- ATP [cytosol] + Glycylphenylalanine [periplasm] + H2O [cytosol] -> ADP [cytosol] + Glycylphenylalanine [cytosol] + H+ [cytosol] + phosphate [cytosol]. Glycyl-L-phenylalanine transport via ABC system, periplasmatic, no gene assigned.
- Glycylproline [extracellular space] <-> Glycylproline [periplasm]. Glycylproline diffusion extracellular to periplasm, no gene assigned.
- ATP [cytosol] + Glycylproline [periplasm] + H2O [cytosol] -> ADP [cytosol] + Glycylproline [cytosol] + H+ [cytosol] + phosphate [cytosol]. Glycyl-L-proline transport via ABC system, periplasmatic, no gene assigned.
- Glycyl-L-tyrosine [extracellular space] <-> Glycyl-L-tyrosine [periplasm]. Glycyl-L-tyrosine diffusion extracellular to periplasm, no gene assigned.
- ATP [cytosol] + Glycyl-L-tyrosine [periplasm] + H2O [cytosol] -> ADP [cytosol] + Glycyl-L-tyrosine [cytosol] + H+ [cytosol] + phosphate [cytosol]. Glycyl-L-tyrosine transport via ABC system, periplasmatic, no gene assigned.
- Glycine [extracellular space] <-> Glycine [periplasm]. Glycine diffusion extracellular to periplasm, no gene assigned.
- Glycine [periplasm] + H+ [periplasm] <-> Glycine [cytosol] + H+ [cytosol]. Glycine Reversible Transport via Proton Symport, periplasmatic, no gene assigned.
- Gemfibrozil 1-O-Beta-Glucuronide [extracellular space] <-> Gemfibrozil 1-O-Beta-Glucuronide [periplasm]. Gemfibrozil 1-O-Beta-Glucuronide diffusion extracellular to periplasm, no gene assigned.
- Gemfibrozil 1-O-Beta-Glucuronide [periplasm] + H+ [periplasm] -> Gemfibrozil 1-O-Beta-Glucuronide [cytosol] + H+ [cytosol]. Glucuronate transport in via proton symport Gemfibrozil 1-O-Beta-Glucuronide, periplasmatic, no gene assigned.
- M3 Glucuronide [extracellular space] <-> M3 Glucuronide [periplasm]. M3 Glucuronide diffusion extracellular to periplasm, no gene assigned.
- M3 Glucuronide [periplasm] + H+ [periplasm] -> M3 Glucuronide [cytosol] + H+ [cytosol]. Glucuronate transport in via proton symport M3 Glucuronide, periplasmatic, no gene assigned.
- Gemfibrozil M3 (Benzoic Acid Metabolite) [cytosol] -> Gemfibrozil M3 (Benzoic Acid Metabolite) [periplasm]. beta-glucuronidase reaction product export Gemfibrozil M3 (Benzoic Acid Metabolite), periplasmatic, no gene assigned.
- Gemfibrozil M3 (Benzoic Acid Metabolite) [extracellular space] <-> Gemfibrozil M3 (Benzoic Acid Metabolite) [periplasm]. Gemfibrozil M3 (Benzoic Acid Metabolite) diffusion extracellular to periplasm, no gene assigned.
- M2 Glucuronide [extracellular space] <-> M2 Glucuronide [periplasm]. M2 Glucuronide diffusion extracellular to periplasm, no gene assigned.
- M2 Glucuronide [periplasm] + H+ [periplasm] -> M2 Glucuronide [cytosol] + H+ [cytosol]. Glucuronate transport in via proton symport M2 Glucuronide, periplasmatic, no gene assigned.
- Gemfibrozil M2 (Benzyl Alcohol Metabolite) [cytosol] -> Gemfibrozil M2 (Benzyl Alcohol Metabolite) [periplasm]. beta-glucuronidase reaction product export Gemfibrozil M2 (Benzyl Alcohol Metabolite), periplasmatic, no gene assigned.
- Gemfibrozil M2 (Benzyl Alcohol Metabolite) [extracellular space] <-> Gemfibrozil M2 (Benzyl Alcohol Metabolite) [periplasm]. Gemfibrozil M2 (Benzyl Alcohol Metabolite) diffusion extracellular to periplasm, no gene assigned.
- M1 Glucuronide [extracellular space] <-> M1 Glucuronide [periplasm]. M1 Glucuronide diffusion extracellular to periplasm, no gene assigned.
- M1 Glucuronide [periplasm] + H+ [periplasm] -> M1 Glucuronide [cytosol] + H+ [cytosol]. Glucuronate transport in via proton symport M1 Glucuronide, periplasmatic, no gene assigned.
- Gemfibrozil M1 (4-Ring Hydroxylated Metabolite) [cytosol] -> Gemfibrozil M1 (4-Ring Hydroxylated Metabolite) [periplasm]. beta-glucuronidase reaction product export Gemfibrozil M1 (4-Ring Hydroxylated Metabolite), periplasmatic, no gene assigned.
- Gemfibrozil M1 (4-Ring Hydroxylated Metabolite) [extracellular space] <-> Gemfibrozil M1 (4-Ring Hydroxylated Metabolite) [periplasm]. Gemfibrozil M1 (4-Ring Hydroxylated Metabolite) diffusion extracellular to periplasm, no gene assigned.
- Gemfibrozil [cytosol] -> Gemfibrozil [periplasm]. beta-glucuronidase reaction product export Gemfibrozil, periplasmatic, no gene assigned.
- Gemfibrozil [extracellular space] <-> Gemfibrozil [periplasm]. Gemfibrozil diffusion extracellular to periplasm, no gene assigned.
- Guanosine [extracellular space] <-> Guanosine [periplasm]. Guanosine diffusion extracellular to periplasm, no gene assigned.
- Guanosine [periplasm] + H+ [periplasm] <-> Guanosine [cytosol] + H+ [cytosol]. Guanosine Transport in via Proton Symport Reversible, periplasmatic, no gene assigned.
- glucuronide-thiomethyl-acetaminophen conjugate [extracellular space] <-> glucuronide-thiomethyl-acetaminophen conjugate [periplasm]. glucuronide-thiomethyl-acetaminophen conjugate diffusion extracellular to periplasm, no gene assigned.
- glucuronide-thiomethyl-acetaminophen conjugate [periplasm] + H+ [periplasm] -> glucuronide-thiomethyl-acetaminophen conjugate [cytosol] + H+ [cytosol]. Glucuronate transport in via proton symport glucuronide-thiomethyl-acetaminophen conjugate, periplasmatic, no gene assigned.
- H2O [extracellular space] <-> H2O [periplasm]. Water diffusion extracellular to periplasm, no gene assigned.
- H2O [periplasm] <-> H2O [cytosol]. H2O Transport via Diffusion, periplasmatic, no gene assigned.
- Hydrogen [cytosol] <-> Hydrogen [periplasm]. hydrogen transport, periplasmatic, no gene assigned.
- Hydrogen [extracellular space] <-> Hydrogen [periplasm]. Hydrogen diffusion extracellular to periplasm, no gene assigned.
- Hexadecanoate (n-C16:0) [extracellular space] <-> Hexadecanoate (n-C16:0) [periplasm]. Hexadecanoate (n-C16:0) diffusion extracellular to periplasm, no gene assigned.
- H+ [periplasm] + Hexadecanoate (n-C16:0) [periplasm] -> H+ [cytosol] + Hexadecanoate (n-C16:0) [cytosol]. Hexadecanoate transport via proton symport, periplasmatic, no gene assigned.
- hexanesulfonate [extracellular space] <-> hexanesulfonate [periplasm]. hexanesulfonate diffusion extracellular to periplasm, no gene assigned.
- ATP [cytosol] + H2O [cytosol] + hexanesulfonate [periplasm] -> ADP [cytosol] + H+ [cytosol] + hexanesulfonate [cytosol] + phosphate [cytosol]. hexanesulfonate transport via ABC system, periplasmatic, no gene assigned.
- ATP [cytosol] + H2O [cytosol] + Hg2+ [cytosol] -> ADP [cytosol] + H+ [cytosol] + Hg2+ [periplasm] + phosphate [cytosol]. Mercury (Hg+2) ABC transporter, periplasmatic, no gene assigned.
- Hg2+ [extracellular space] <-> Hg2+ [periplasm]. Hg2+ diffusion extracellular to periplasm, no gene assigned.
- L-histidine [extracellular space] <-> L-histidine [periplasm]. L-histidine diffusion extracellular to periplasm, no gene assigned.
- L-histidine [cytosol] <-> L-histidine [periplasm]. Transport of L-Histidine by Y+ Transporter, periplasmatic, no gene assigned.
- ATP [cytosol] + H2O [cytosol] + L-histidine [periplasm] -> ADP [cytosol] + H+ [cytosol] + L-histidine [cytosol] + phosphate [cytosol]. L-histidine transport via ABC system, periplasmatic (EC 3.6.3.21), no gene assigned.
- H+ [periplasm] + L-histidine [periplasm] -> H+ [cytosol] + L-histidine [cytosol]. L histidine transport in via proton symport, periplasmatic, no gene assigned.
- Hesperetin 3,7-Diglucuronide [extracellular space] <-> Hesperetin 3,7-Diglucuronide [periplasm]. Hesperetin 3,7-Diglucuronide diffusion extracellular to periplasm, no gene assigned.
- H+ [periplasm] + Hesperetin 3,7-Diglucuronide [periplasm] -> H+ [cytosol] + Hesperetin 3,7-Diglucuronide [cytosol]. Glucuronate transport in via proton symport Hesperetin 3 7-Diglucuronide, periplasmatic, no gene assigned.
- Hesperetin 3-O-Glucuronide 7-Sulfate [extracellular space] <-> Hesperetin 3-O-Glucuronide 7-Sulfate [periplasm]. Hesperetin 3-O-Glucuronide 7-Sulfate diffusion extracellular to periplasm, no gene assigned.
- H+ [periplasm] + Hesperetin 3-O-Glucuronide 7-Sulfate [periplasm] -> H+ [cytosol] + Hesperetin 3-O-Glucuronide 7-Sulfate [cytosol]. Glucuronate transport in via proton symport Hesperetin 3-O-Glucuronide 7-Sulfate, periplasmatic, no gene assigned.
- Hesperetin 3-O-Glucuronide (Aglycone Of Hesperidin) [extracellular space] <-> Hesperetin 3-O-Glucuronide (Aglycone Of Hesperidin) [periplasm]. Hesperetin 3-O-Glucuronide (Aglycone Of Hesperidin) diffusion extracellular to periplasm, no gene assigned.
- H+ [periplasm] + Hesperetin 3-O-Glucuronide (Aglycone Of Hesperidin) [periplasm] -> H+ [cytosol] + Hesperetin 3-O-Glucuronide (Aglycone Of Hesperidin) [cytosol]. Glucuronate transport in via proton symport Hesperetin 3-O-Glucuronide (Aglycone Of Hesperidin), periplasmatic, no gene assigned.
- Hesperetin 3-O-Glucuronide (Aglycone Of Hesperidin) [cytosol] -> Hesperetin 3-O-Glucuronide (Aglycone Of Hesperidin) [periplasm]. beta-glucuronidase reaction product export Hesperetin 3-O-Glucuronide (Aglycone Of Hesperidin), periplasmatic, no gene assigned.
- Hesperetin 3-O-Sulfate [cytosol] -> Hesperetin 3-O-Sulfate [periplasm]. beta-glucuronidase reaction product export Hesperetin 3-O-Sulfate, periplasmatic, no gene assigned.
- Hesperetin 3-O-Sulfate [extracellular space] <-> Hesperetin 3-O-Sulfate [periplasm]. Hesperetin 3-O-Sulfate diffusion extracellular to periplasm, no gene assigned.
- Hesperetin 7-O-Glucuronide 3-Sulfate [extracellular space] <-> Hesperetin 7-O-Glucuronide 3-Sulfate [periplasm]. Hesperetin 7-O-Glucuronide 3-Sulfate diffusion extracellular to periplasm, no gene assigned.
- H+ [periplasm] + Hesperetin 7-O-Glucuronide 3-Sulfate [periplasm] -> H+ [cytosol] + Hesperetin 7-O-Glucuronide 3-Sulfate [cytosol]. Glucuronate transport in via proton symport Hesperetin 7-O-Glucuronide 3-Sulfate, periplasmatic, no gene assigned.
- Hesperetin 7-O-Glucuronide (Aglycone Of Hesperidin) [extracellular space] <-> Hesperetin 7-O-Glucuronide (Aglycone Of Hesperidin) [periplasm]. Hesperetin 7-O-Glucuronide (Aglycone Of Hesperidin) diffusion extracellular to periplasm, no gene assigned.
- H+ [periplasm] + Hesperetin 7-O-Glucuronide (Aglycone Of Hesperidin) [periplasm] -> H+ [cytosol] + Hesperetin 7-O-Glucuronide (Aglycone Of Hesperidin) [cytosol]. Glucuronate transport in via proton symport Hesperetin 7-O-Glucuronide (Aglycone Of Hesperidin), periplasmatic, no gene assigned.
- Hesperetin 7-O-Glucuronide (Aglycone Of Hesperidin) [cytosol] -> Hesperetin 7-O-Glucuronide (Aglycone Of Hesperidin) [periplasm]. beta-glucuronidase reaction product export Hesperetin 7-O-Glucuronide (Aglycone Of Hesperidin), periplasmatic, no gene assigned.
- Hesperetin 7-O-Sulfate [cytosol] -> Hesperetin 7-O-Sulfate [periplasm]. beta-glucuronidase reaction product export Hesperetin 7-O-Sulfate, periplasmatic, no gene assigned.
- Hesperetin 7-O-Sulfate [extracellular space] <-> Hesperetin 7-O-Sulfate [periplasm]. Hesperetin 7-O-Sulfate diffusion extracellular to periplasm, no gene assigned.
- Hesperetin [cytosol] -> Hesperetin [periplasm]. beta-glucuronidase reaction product export Hesperetin, periplasmatic, no gene assigned.
- Hesperetin [extracellular space] <-> Hesperetin [periplasm]. Hesperetin diffusion extracellular to periplasm, no gene assigned.
- Hypoxanthine [extracellular space] <-> Hypoxanthine [periplasm]. Hypoxanthine diffusion extracellular to periplasm, no gene assigned.
- Hypoxanthine [periplasm] -> Hypoxanthine [cytosol]. Hypoxanthine transport irreversible, periplasmatic, no gene assigned.
- H+ [extracellular space] <-> H+ [periplasm]. proton diffusion extracellular to periplasm, no gene assigned.
- ibuprofen acyl glucuronide [extracellular space] <-> ibuprofen acyl glucuronide [periplasm]. ibuprofen acyl glucuronide diffusion extracellular to periplasm, no gene assigned.
- H+ [periplasm] + ibuprofen acyl glucuronide [periplasm] -> H+ [cytosol] + ibuprofen acyl glucuronide [cytosol]. Glucuronate transport in via proton symport ibuprofen acyl glucuronide, periplasmatic, no gene assigned.
- ibuprofen-S [cytosol] -> ibuprofen-S [periplasm]. beta-glucuronidase reaction product export ibuprofen-S, periplasmatic, no gene assigned.
- ibuprofen-S [extracellular space] <-> ibuprofen-S [periplasm]. ibuprofen-S diffusion extracellular to periplasm, no gene assigned.
- L-Idonate [extracellular space] <-> L-Idonate [periplasm]. L-Idonate diffusion extracellular to periplasm, no gene assigned.
- H+ [periplasm] + L-Idonate [periplasm] <-> H+ [cytosol] + L-Idonate [cytosol]. L-idonate transport via proton symport, reversible, periplasmatic (EC 3.6.3), no gene assigned.
- L-isoleucine [extracellular space] <-> L-isoleucine [periplasm]. L-isoleucine diffusion extracellular to periplasm, no gene assigned.
- ATP [cytosol] + H2O [cytosol] + L-isoleucine [periplasm] -> ADP [cytosol] + H+ [cytosol] + L-isoleucine [cytosol] + phosphate [cytosol]. L-isoleucine transport via ABC system, periplasmatic, no gene assigned.
- H+ [periplasm] + L-isoleucine [periplasm] <-> H+ [cytosol] + L-isoleucine [cytosol]. L-isoleucine reversible transport via proton symport, periplasmatic, no gene assigned.
- Indomethacin Glucuronide [extracellular space] <-> Indomethacin Glucuronide [periplasm]. Indomethacin Glucuronide diffusion extracellular to periplasm, no gene assigned.
- H+ [periplasm] + Indomethacin Glucuronide [periplasm] -> H+ [cytosol] + Indomethacin Glucuronide [cytosol]. Glucuronate transport in via proton symport Indomethacin Glucuronide, periplasmatic, no gene assigned.
- Indomethacin [cytosol] -> Indomethacin [periplasm]. beta-glucuronidase reaction product export Indomethacin, periplasmatic, no gene assigned.
- Indomethacin [extracellular space] <-> Indomethacin [periplasm]. Indomethacin diffusion extracellular to periplasm, no gene assigned.
- indole-3-acetate [extracellular space] <-> indole-3-acetate [periplasm]. indole-3-acetate diffusion extracellular to periplasm, no gene assigned.
- H+ [periplasm] + indole-3-acetate [periplasm] <-> H+ [cytosol] + indole-3-acetate [cytosol]. Indole-3-acetate transport in via proton symport reversible, periplasmatic, no gene assigned.
- Indole [extracellular space] <-> Indole [periplasm]. Indole diffusion extracellular to periplasm, no gene assigned.
- H+ [periplasm] + Indole [periplasm] <-> H+ [cytosol] + Indole [cytosol]. Indole transport via proton symport, reversible, periplasmatic, no gene assigned.
- Inosine [extracellular space] <-> Inosine [periplasm]. Inosine diffusion extracellular to periplasm, no gene assigned.
- H+ [periplasm] + Inosine [periplasm] <-> H+ [cytosol] + Inosine [cytosol]. Inosine Transport in via Proton Symport, Reversible, periplasmatic, no gene assigned.
- Indanyl Glucuronide M1 [extracellular space] <-> Indanyl Glucuronide M1 [periplasm]. Indanyl Glucuronide M1 diffusion extracellular to periplasm, no gene assigned.
- H+ [periplasm] + Indanyl Glucuronide M1 [periplasm] -> H+ [cytosol] + Indanyl Glucuronide M1 [cytosol]. Glucuronate transport in via proton symport Indanyl Glucuronide M1, periplasmatic, no gene assigned.
- Indinavir [cytosol] -> Indinavir [periplasm]. beta-glucuronidase reaction product export Indinavir, periplasmatic, no gene assigned.
- Indinavir [extracellular space] <-> Indinavir [periplasm]. Indinavir diffusion extracellular to periplasm, no gene assigned.
- Isethionic acid [extracellular space] <-> Isethionic acid [periplasm]. Isethionic acid diffusion extracellular to periplasm, no gene assigned.
- ATP [cytosol] + H2O [cytosol] + Isethionic acid [periplasm] -> ADP [cytosol] + H+ [cytosol] + Isethionic acid [cytosol] + phosphate [cytosol]. isethionate transport via ABC system, periplasmatic, no gene assigned.
- Isoniazid [extracellular space] <-> Isoniazid [periplasm]. Isoniazid diffusion extracellular to periplasm, no gene assigned.
- Isoniazid [periplasm] <-> Isoniazid [cytosol]. Isoniazid permease, periplasmatic, no gene assigned.
- Isosorbide 5-Mononitrate 2-Beta-D-Glucuronide [extracellular space] <-> Isosorbide 5-Mononitrate 2-Beta-D-Glucuronide [periplasm]. Isosorbide 5-Mononitrate 2-Beta-D-Glucuronide diffusion extracellular to periplasm, no gene assigned.
- H+ [periplasm] + Isosorbide 5-Mononitrate 2-Beta-D-Glucuronide [periplasm] -> H+ [cytosol] + Isosorbide 5-Mononitrate 2-Beta-D-Glucuronide [cytosol]. Glucuronate transport in via proton symport Isosorbide 5-Mononitrate 2-Beta-D-Glucuronide, periplasmatic, no gene assigned.
- Isosorbide 5-Mononitrate [cytosol] -> Isosorbide 5-Mononitrate [periplasm]. beta-glucuronidase reaction product export Isosorbide 5-Mononitrate, periplasmatic, no gene assigned.
- Isosorbide 5-Mononitrate [extracellular space] <-> Isosorbide 5-Mononitrate [periplasm]. Isosorbide 5-Mononitrate  diffusion extracellular to periplasm, no gene assigned.
- Ketoprofen Glucuronide [extracellular space] <-> Ketoprofen Glucuronide [periplasm]. Ketoprofen Glucuronide diffusion extracellular to periplasm, no gene assigned.
- H+ [periplasm] + Ketoprofen Glucuronide [periplasm] -> H+ [cytosol] + Ketoprofen Glucuronide [cytosol]. Glucuronate transport in via proton symport Ketoprofen Glucuronide, periplasmatic, no gene assigned.
- Ketoprofen (2-(3-Benzoylphenyl)Propionic Acid) [cytosol] -> Ketoprofen (2-(3-Benzoylphenyl)Propionic Acid) [periplasm]. beta-glucuronidase reaction product export Ketoprofen (2-(3-Benzoylphenyl)Propionic Acid), periplasmatic, no gene assigned.
- Ketoprofen (2-(3-Benzoylphenyl)Propionic Acid) [extracellular space] <-> Ketoprofen (2-(3-Benzoylphenyl)Propionic Acid) [periplasm]. Ketoprofen (2-(3-Benzoylphenyl)Propionic Acid) diffusion extracellular to periplasm, no gene assigned.
- potassium [extracellular space] <-> potassium [periplasm]. potassium diffusion extracellular to periplasm, no gene assigned.
- potassium [periplasm] <-> potassium [cytosol]. potassium transport via uniport reversible (facilitated diffusion), periplasmatic, no gene assigned.
- H+ [periplasm] + potassium [cytosol] -> H+ [cytosol] + potassium [periplasm]. potassium proton antiporter irreversible, periplasmatic, no gene assigned.
- Lactulose [extracellular space] <-> Lactulose [periplasm]. Lactulose diffusion extracellular to periplasm, no gene assigned.
- H+ [periplasm] + Lactulose [periplasm] <-> H+ [cytosol] + Lactulose [cytosol]. Lactulose transport via proton symport, periplasmatic, no gene assigned.
- D-lactate [extracellular space] <-> D-lactate [periplasm]. D-lactate diffusion extracellular to periplasm, no gene assigned.
- H+ [periplasm] + D-lactate [periplasm] <-> H+ [cytosol] + D-lactate [cytosol]. D-Lactate Transport via Proton Symport, periplasmatic, no gene assigned.
- L-lactate [extracellular space] <-> L-lactate [periplasm]. L-lactate diffusion extracellular to periplasm, no gene assigned.
- H+ [periplasm] + L-lactate [periplasm] <-> H+ [cytosol] + L-lactate [cytosol]. L-Lactate Reversible Transport via Proton Symport, periplasmatic, no gene assigned.
- Lactose [extracellular space] <-> Lactose [periplasm]. Lactose diffusion extracellular to periplasm, no gene assigned.
- ATP [cytosol] + H2O [cytosol] + Lactose [periplasm] -> ADP [cytosol] + H+ [cytosol] + Lactose [cytosol] + phosphate [cytosol]. lactose transport via ABC system (import), periplasmatic, no gene assigned.
- H+ [periplasm] + Lactose [periplasm] <-> H+ [cytosol] + Lactose [cytosol]. Lactose transport via proton symport, periplasmatic, no gene assigned.
- L-cysteate(1-) [extracellular space] <-> L-cysteate(1-) [periplasm]. L-cysteate(1-) diffusion extracellular to periplasm, no gene assigned.
- L-cysteate(1-) [periplasm] + ATP [cytosol] + H2O [cytosol] -> L-cysteate(1-) [cytosol] + ADP [cytosol] + H+ [cytosol] + phosphate [cytosol]. L-cysteate transport via ABC system, periplasmatic, no gene assigned.
- L-leucine [extracellular space] <-> L-leucine [periplasm]. L-leucine diffusion extracellular to periplasm, no gene assigned.
- ATP [cytosol] + H2O [cytosol] + L-leucine [periplasm] -> ADP [cytosol] + H+ [cytosol] + L-leucine [cytosol] + phosphate [cytosol]. L-leucine transport via ABC system, periplasmatic, no gene assigned.
- H+ [periplasm] + L-leucine [periplasm] <-> H+ [cytosol] + L-leucine [cytosol]. L-leucine reversible transport via proton symport, periplasmatic, no gene assigned.
- Losartan-E3174/ losartan-M6 [cytosol] -> Losartan-E3174/ losartan-M6 [periplasm]. beta-glucuronidase reaction product export Losartan-E3174/ losartan-M6, periplasmatic, no gene assigned.
- Losartan-E3174/ losartan-M6 [extracellular space] <-> Losartan-E3174/ losartan-M6 [periplasm]. Losartan-E3174/ losartan-M6 diffusion extracellular to periplasm, no gene assigned.
- Losartan-N1-glucuronide [extracellular space] <-> Losartan-N1-glucuronide [periplasm]. Losartan-N1-glucuronide diffusion extracellular to periplasm, no gene assigned.
- H+ [periplasm] + Losartan-N1-glucuronide [periplasm] -> H+ [cytosol] + Losartan-N1-glucuronide [cytosol]. Glucuronate transport in via proton symport Losartan-N1-glucuronide, periplasmatic, no gene assigned.
- Losartan-M4 (glucuronide derivative) [extracellular space] <-> Losartan-M4 (glucuronide derivative) [periplasm]. Losartan-M4 (glucuronide derivative) diffusion extracellular to periplasm, no gene assigned.
- H+ [periplasm] + Losartan-M4 (glucuronide derivative) [periplasm] -> H+ [cytosol] + Losartan-M4 (glucuronide derivative) [cytosol]. Glucuronate transport in via proton symport Losartan-M4 (glucuronide derivative), periplasmatic, no gene assigned.
- Losartan-N2-glucuronide / Losartan-M7 [extracellular space] <-> Losartan-N2-glucuronide / Losartan-M7 [periplasm]. Losartan-N2-glucuronide / Losartan-M7 diffusion extracellular to periplasm, no gene assigned.
- H+ [periplasm] + Losartan-N2-glucuronide / Losartan-M7 [periplasm] -> H+ [cytosol] + Losartan-N2-glucuronide / Losartan-M7 [cytosol]. Glucuronate transport in via proton symport Losartan-N2-glucuronide / Losartan-M7, periplasmatic, no gene assigned.
- Losartan [cytosol] -> Losartan [periplasm]. beta-glucuronidase reaction product export Losartan, periplasmatic, no gene assigned.
- Losartan [extracellular space] <-> Losartan [periplasm]. Losartan diffusion extracellular to periplasm, no gene assigned.
- Glycodeoxycholic Acid [extracellular space] <-> Glycodeoxycholic Acid [periplasm]. Glycodeoxycholic Acid diffusion extracellular to periplasm, no gene assigned.
- Maltohexaose [extracellular space] <-> Maltohexaose [periplasm]. Maltohexaose diffusion extracellular to periplasm, no gene assigned.
- ATP [cytosol] + H2O [cytosol] + Maltohexaose [periplasm] -> ADP [cytosol] + H+ [cytosol] + Maltohexaose [cytosol] + phosphate [cytosol]. maltohexaose transport via ABC system, periplasmatic, no gene assigned.
- maltotriose [extracellular space] <-> maltotriose [periplasm]. maltotriose diffusion extracellular to periplasm, no gene assigned.
- ATP [cytosol] + H2O [cytosol] + maltotriose [periplasm] -> ADP [cytosol] + H+ [cytosol] + maltotriose [cytosol] + phosphate [cytosol]. Maltotriose transport via ABC system, periplasmatic (EC 3.6.3), no gene assigned.
- Maltose [extracellular space] <-> Maltose [periplasm]. Maltose diffusion extracellular to periplasm, no gene assigned.
- ATP [cytosol] + H2O [cytosol] + Maltose [periplasm] -> ADP [cytosol] + H+ [cytosol] + Maltose [cytosol] + phosphate [cytosol]. maltose transport via ABC system, periplasmatic (EC 3.6.3.19), no gene assigned.
- Maltose [periplasm] + Phosphoenolpyruvate [cytosol] -> Maltose 6-phosphate [cytosol] + Pyruvate [cytosol]. maltose transport via PEP:Pyr PTS, periplasmatic, no gene assigned.
- L-malate [extracellular space] <-> L-malate [periplasm]. (S)-malate(2-) diffusion extracellular to periplasm, no gene assigned.
- 2 H+ [periplasm] + L-malate [periplasm] -> 2 H+ [cytosol] + L-malate [cytosol]. Malate transport via proton symport (2 H), periplasmatic, no gene assigned.
- H+ [periplasm] + L-malate [periplasm] <-> H+ [cytosol] + L-malate [cytosol]. L-malate reversible transport via proton symport, periplasmatic, no gene assigned.
- D-Mannose 6-phosphate [extracellular space] <-> D-Mannose 6-phosphate [periplasm]. D-Mannose 6-phosphate diffusion extracellular to periplasm, no gene assigned.
- D-Mannose 6-phosphate [periplasm] + 2 phosphate [cytosol] -> D-Mannose 6-phosphate [cytosol] + 2 phosphate [periplasm]. Mannose-6-phosphate transport via phosphate antiport, periplasmatic, no gene assigned.
- mannotriose (beta-1,4) [extracellular space] <-> mannotriose (beta-1,4) [periplasm]. mannotriose (beta-1,4) diffusion extracellular to periplasm, no gene assigned.
- ATP [cytosol] + H2O [cytosol] + mannotriose (beta-1,4) [periplasm] -> ADP [cytosol] + H+ [cytosol] + mannotriose (beta-1,4) [cytosol] + phosphate [cytosol]. mannotriose transport via ABC transporter, periplasmatic, no gene assigned.
- D-Mannose [extracellular space] <-> D-Mannose [periplasm]. D-Mannose diffusion extracellular to periplasm, no gene assigned.
- ATP [cytosol] + H2O [cytosol] + D-Mannose [periplasm] -> ADP [cytosol] + H+ [cytosol] + D-Mannose [cytosol] + phosphate [cytosol]. mannose transport via ABC transporter, periplasmatic, no gene assigned.
- D-Mannose [periplasm] + Phosphoenolpyruvate [cytosol] -> D-Mannose 6-phosphate [cytosol] + Pyruvate [cytosol]. D-mannose transport via PEP:Pyr PTS, periplasmatic, no gene assigned.
- Midazolam-Glucuronide [extracellular space] <-> Midazolam-Glucuronide [periplasm]. Midazolam-Glucuronide diffusion extracellular to periplasm, no gene assigned.
- H+ [periplasm] + Midazolam-Glucuronide [periplasm] -> H+ [cytosol] + Midazolam-Glucuronide [cytosol]. Glucuronate transport in via proton symport Midazolam-glucuronide, periplasmatic, no gene assigned.
- Midazolam Glucuronide [extracellular space] <-> Midazolam Glucuronide [periplasm]. Midazolam Glucuronide diffusion extracellular to periplasm, no gene assigned.
- H+ [periplasm] + Midazolam Glucuronide [periplasm] -> H+ [cytosol] + Midazolam Glucuronide [cytosol]. Glucuronate transport in via proton symport Midazolam Glucuronide, periplasmatic, no gene assigned.
- Midazolam [cytosol] -> Midazolam [periplasm]. beta-glucuronidase reaction product export Midazolam, periplasmatic, no gene assigned.
- Midazolam [extracellular space] <-> Midazolam [periplasm]. Midazolam diffusion extracellular to periplasm, no gene assigned.
- Melibiose [extracellular space] <-> Melibiose [periplasm]. Melibiose diffusion extracellular to periplasm, no gene assigned.
- H+ [periplasm] + Melibiose [periplasm] <-> H+ [cytosol] + Melibiose [cytosol]. Melibiose transport in via symport, reversible, periplasmatic, no gene assigned.
- methanol [extracellular space] <-> methanol [periplasm]. methanol diffusion extracellular to periplasm, no gene assigned.
- methanol [periplasm] <-> methanol [cytosol]. Methanol Diffusion, periplasmatic, no gene assigned.
- L-methionyl-L-alanine [extracellular space] <-> L-methionyl-L-alanine [periplasm]. L-methionyl-L-alanine diffusion extracellular to periplasm, no gene assigned.
- ATP [cytosol] + H2O [cytosol] + L-methionyl-L-alanine [periplasm] -> ADP [cytosol] + H+ [cytosol] + L-methionyl-L-alanine [cytosol] + phosphate [cytosol]. L-methionyl-L-alanine transport via ABC system, periplasmatic, no gene assigned.
- L-methionine-R-sulfoxide [extracellular space] <-> L-methionine-R-sulfoxide [periplasm]. L-methionine-R-sulfoxide diffusion extracellular to periplasm, no gene assigned.
- ATP [cytosol] + H2O [cytosol] + L-methionine-R-sulfoxide [periplasm] -> ADP [cytosol] + H+ [cytosol] + L-methionine-R-sulfoxide [cytosol] + phosphate [cytosol]. L-methionine R-oxide transport via ABC system, periplasmatic, no gene assigned.
- L-Methionine Sulfoxide [extracellular space] <-> L-Methionine Sulfoxide [periplasm]. L-Methionine Sulfoxide diffusion extracellular to periplasm, no gene assigned.
- ATP [cytosol] + H2O [cytosol] + L-Methionine Sulfoxide [periplasm] -> ADP [cytosol] + H+ [cytosol] + L-Methionine Sulfoxide [cytosol] + phosphate [cytosol]. L-methionine S-oxide transport via ABC system, periplasmatic, no gene assigned.
- D-Methionine [extracellular space] <-> D-Methionine [periplasm]. D-Methionine diffusion extracellular to periplasm, no gene assigned.
- ATP [cytosol] + H2O [cytosol] + D-Methionine [periplasm] -> ADP [cytosol] + H+ [cytosol] + D-Methionine [cytosol] + phosphate [cytosol]. D-methionine transport via ABC system, periplasmatic, no gene assigned.
- L-methionine [extracellular space] <-> L-methionine [periplasm]. L-methionine diffusion extracellular to periplasm, no gene assigned.
- magnesium [extracellular space] <-> magnesium [periplasm]. magnesium diffusion extracellular to periplasm, no gene assigned.
- ATP [cytosol] + H2O [cytosol] + magnesium [periplasm] -> ADP [cytosol] + H+ [cytosol] + magnesium [cytosol] + phosphate [cytosol]. magnesium transport via ABC system, periplasmatic, no gene assigned.
- magnesium [cytosol] <-> magnesium [periplasm]. magnesium transport in/out via permease (no H+), periplasmatic, no gene assigned.
- Misonidazole Glucuronide [extracellular space] <-> Misonidazole Glucuronide [periplasm]. Misonidazole Glucuronide diffusion extracellular to periplasm, no gene assigned.
- H+ [periplasm] + Misonidazole Glucuronide [periplasm] -> H+ [cytosol] + Misonidazole Glucuronide [cytosol]. Glucuronate transport in via proton symport Misonidazole Glucuronide, periplasmatic, no gene assigned.
- Misonidazole [cytosol] -> Misonidazole [periplasm]. beta-glucuronidase reaction product export Misonidazole, periplasmatic, no gene assigned.
- Misonidazole [extracellular space] <-> Misonidazole [periplasm]. Misonidazole diffusion extracellular to periplasm, no gene assigned.
- Menaquinone 8 [cytosol] <-> Menaquinone 8 [periplasm]. Menaquinone Secretion/ Uptake (Menaquinone 8), periplasmatic, no gene assigned.
- Menaquinone 8 [extracellular space] <-> Menaquinone 8 [periplasm]. Menaquinone 8 diffusion extracellular to periplasm, no gene assigned.
- Mn2+ [extracellular space] <-> Mn2+ [periplasm]. Mn2+ diffusion extracellular to periplasm, no gene assigned.
- H+ [periplasm] + Mn2+ [periplasm] -> H+ [cytosol] + Mn2+ [cytosol]. manganese transport in via proton symport, periplasmatic, no gene assigned.
- D-Mannitol [extracellular space] <-> D-Mannitol [periplasm]. D-Mannitol diffusion extracellular to periplasm, no gene assigned.
- D-Mannitol [periplasm] + Phosphoenolpyruvate [cytosol] -> D-Mannitol 1-phosphate [cytosol] + Pyruvate [cytosol]. mannitol transport via PEP:Pyr PTS, periplasmatic, no gene assigned.

Subsystem: Transport, periplasmatic